# Cardiolipin Biosynthesis CL(i-15:0/i-19:0/a-21:0/23:0) (PW613166)

Organism: Bos taurus
Category: Metabolic
Propagated by homology from PW496218

## Reactions among these elements
1. Dihydroxyacetone phosphate + NADH => Glycerol 3-phosphate + NAD; enzyme: Glycerol-3-phosphate dehydrogenase [NAD(+)], cytoplasmic (GPD1)
2. Isopentadecanoyl-CoA + Glycerol 3-phosphate => Coenzyme A + LysoPA(i-15:0/0:0); enzyme: Glycerol-3-phosphate acyltransferase

## Proteins
Glycerol-3-phosphate dehydrogenase [NAD(+)], cytoplasmic (GPD1, Q5EA88); Glycerol-3-phosphate dehydrogenase [NAD(+)], cytoplasmic (GPD1, Q2HJE6); Phosphatidate cytidylyltransferase 2 (CDS2, A0JNC1); CDP-diacylglycerol--glycerol-3-phosphate 3-phosphatidyltransferase, mitochondrial (PGS1, Q2KJ28); Glycerol-3-phosphate acyltransferase; 1-Acyl-sn-glycerol-3-phosphate acyltransferase epsilon; Phosphatidylglycerophosphatase and protein-tyrosine phosphatase 1; Cardiolipin synthase

## Genes in the diagram
GPAM, AGPAT4, PTPMT1, CRLS1

## Metabolites
CDP-DG(i-15:0/i-19:0); Coenzyme A; Cytidine monophosphate; Cytidine triphosphate; Dihydroxyacetone phosphate; Glycerol 3-phosphate; Hydrogen Ion; Isononadecanoyl-CoA; Isopentadecanoyl-CoA; LysoPA(i-15:0/0:0); NAD; NADH; PG(16:0/16:0); Phosphate; Pyrophosphate; Water

## Description
Cardiolipin (CL) is an important component of the inner mitochondrial membrane where it constitutes about 20% of the total lipid composition. It is essential for the optimal function of numerous enzymes that are involved in mitochondrial energy metabolism (Wikipedia). Cardiolipin biosynthesis occurs mainly in the mitochondria, but there also exists an alternative synthesis route for CDP-diacylglycerol that takes place in the endoplasmic reticulum. This second route may supplement this pathway. All membrane-localized enzymes are coloured dark green in the image. First, dihydroxyacetone phosphate (or glycerone phosphate) from glycolysis is used by the cytosolic enzyme glycerol-3-phosphate dehydrogenase [NAD(+)] to synthesize sn-glycerol 3-phosphate. Second, the mitochondrial outer membrane enzyme glycerol-3-phosphate acyltransferase esterifies an acyl-group to the sn-1 position of sn-glycerol 3-phosphate to form 1-acyl-sn-glycerol 3-phosphate (lysophosphatidic acid or LPA). Third, the enzyme 1-acyl-sn-glycerol-3-phosphate acyltransferase converts LPA into phosphatidic acid (PA or 1,2-diacyl-sn-glycerol 3-phosphate) by esterifying an acyl-group to the sn-2 position of the glycerol backbone. PA is then transferred to the inner mitochondrial membrane to continue cardiolipin synthesis. Fourth, magnesium-dependent phosphatidate cytidylyltransferase catalyzes the conversion of PA into CDP-diacylglycerol. Fifth, CDP-diacylglycerol--glycerol-3-phosphate 3-phosphatidyltransferase synthesizes phosphatidylglycerophosphate (PGP). Sixth, phosphatidylglycerophosphatase and protein-tyrosine phosphatase dephosphorylates PGP to form phosphatidylglycerol (PG). Last, cardiolipin synthase catalyzes the synthesis of cardiolipin by transferring a phosphatidyl group from a second CDP-diacylglycerol to PG. It requires a divalent metal cation cofactor.